Path2Models BMID000000142684: Biotin metabolism
Organism: Desulfosporosinus acidiphilus (strain DSM 22704 / JCM 16185 / SJ4)
9 reactions and 9 genes.
The model assigns no subsystems; reactions are grouped by the KEGG pathway of their KEGG reaction, so a group may be only a fragment of its pathway. Arrows are two-way because the pipeline did not curate directions.

reaction | equation | compartment | EC | gene rule | PMID
Biotinyl-5'-AMP:apo-[carboxylase] ligase (AMP-forming) | H(+) + AMP + Holo-[carboxylase] <=> biotinyl-5'-AMP + Apo-[carboxylase] | intracellular | 6.3.4.10, 6.3.4.11, 6.3.4.15, 6.3.4.9 | Desaci_0088 | -
biotin:CoA ligase (AMP-forming) | H(+) + ATP + biotin <=> diphosphate(3-) + biotinyl-5'-AMP | intracellular | 6.2.1.11, 6.3.4.10, 6.3.4.11, 6.3.4.15, 6.3.4.9 | Desaci_0088 | -
dethiobiotin:sulfur sulfurtransferase | 2 H(+) + dethiobiotin(1-) + 2 S-adenosyl-L-methionine + 2 e(-) + a sulfur acceptor <=> biotin + 2 5'-deoxyadenosine + 2 L-methionine zwitterion | intracellular | 2.8.1.6 | Desaci_0306 or Desaci_3729 | -
3-hydroxyglutaryl-[acp]-methyl-ester:NADP+ oxidoreductase | H(+) + NADPH + 3-Ketoglutaryl-[acp] methyl ester <=> NADP(+) + 3-Hydroxyglutaryl-[acp] methyl ester | intracellular | 1.1.1.100 | Desaci_2370 or Desaci_2606 or Desaci_2711 or Desaci_3655 | -
3-hydroxyglutaryl-[acp]-methyl-ester hydro-lyase | H2O + Enoylglutaryl-[acp] methyl ester <=> 3-Hydroxyglutaryl-[acp] methyl ester | intracellular | 4.2.1.59 | Desaci_4615 | -
3-hydroxypimeloyl-[acp]-methyl-ester:NADP+ oxidoreductase | H(+) + NADPH + 3-Ketopimeloyl-[acp] methyl ester <=> NADP(+) + 3-Hydroxypimeloyl-[acp] methyl ester | intracellular | 1.1.1.100 | Desaci_2370 or Desaci_2606 or Desaci_2711 or Desaci_3655 | -
3-hydroxypimeloyl-[acp]-methyl-ester hydro-lyase | H2O + Enoylpimeloyl-[acp] methyl ester <=> 3-Hydroxypimeloyl-[acp] methyl ester | intracellular | 4.2.1.59 | Desaci_4615 | -
glutaryl-[acp]-methyl-ester:malonyl-[acyl-carrier protein] C-acyltransferase (decarboxylating) | CO(2) + holo-[acyl-carrier protein] + 3-Ketopimeloyl-[acp] methyl ester <=> carboxyacetyl-[acyl-carrier protein] + Glutaryl-[acp] methyl ester | intracellular | 2.3.1.179, 2.3.1.41 | Desaci_3652 | -
malonyl-[acyl-carrier protein]-methyl-ester:malonyl-[acyl-carrier protein] C-acyltransferase | CO(2) + holo-[acyl-carrier protein] + 3-Ketoglutaryl-[acp] methyl ester <=> carboxyacetyl-[acyl-carrier protein] + Malonyl-[acp] methyl ester | intracellular | 2.3.1.179, 2.3.1.41 | Desaci_3652 | -